One subsystem of LPL_RA9 (Devlin-Moyer/macaw), a genome-scale metabolic model of Lactiplantibacillus plantarum WCFS1: 4 reactions and 4 genes.

1. phosphoribosylaminemdashglycine ligase;phosphoribosylglycinamidine synthetase;phosphoribosylglycinamide ligase, EC 6.3.4.13
   5-phospho-beta-D-ribosylamine + ATP + glycine => N1-(5-phospho-beta-D-ribosyl)glycinamide + ADP + H+ + phosphate  (system)
   Genes: lp_2719 or lp_2721

2. phosphoribosylglycinamide formyltransferase, EC 2.1.2.2
   N1-(5-phospho-beta-D-ribosyl)glycinamide + FORMYL-THF-GLU-N <=> N2-formyl-N1-(5-phospho-beta-D-ribosyl)glycinamide + H+ + H4PteGlun  (system)
   Genes: lp_2721

3. phosphoribosylformylglycinamide cyclo-ligase;phosphoribosylaminoimidazole synthetase;phosphoribosylformylglycinamidine cyclo-ligase, EC 6.3.3.1
   2-(formamido)-N1-(5-phospho-beta-D-ribosyl)acetamidine + ATP => 5-amino-1-(5-phospho-beta-D-ribosyl)imidazole + ADP + H+ + phosphate  (system)
   Genes: lp_2721 or lp_2722

4. phosphoribosylpyrophosphate amidotransferase;amidophosphoribosyltransferase, EC 2.4.2.14
   5-phospho-beta-D-ribosylamine + L-glutamate + diphosphate <=> L-glutamine + 5-phospho-alpha-D-ribose 1-diphosphate + H2O  (system)
   Genes: lp_2723

Genes: lp_2719, lp_2721, lp_2722, lp_2723

Subsystem: 5-aminoimidazole ribonucleotide biosynthesis I